Organism: Bos taurus
Category: Metabolic
Propagated by homology from PW039497

## Summary
A triglyceride (TG, triacylglycerol, TAG, or triacylglyceride) is an ester derived from glycerol and three fatty acids. Triglycerides are the main constituents of body fat in humans and other animals, as well as vegetable fat. They are also present in the blood to enable the bidirectional transference of adipose fat and blood glucose from the liver, and are a major component of human skin oils. (Wikipedia) De novo biosynthesis of triglycerides is also known as the phosphatidic acid pathway, and it is mainly associated with the liver and adipose tissue. All membrane-localized enzymes are coloured dark green in the image. First, dihydroxyacetone phosphate (or glycerone phosphate) from glycolysis is used by the cytosolic enzyme glycerol-3-phosphate dehydrogenase [NAD(+)] to synthesize sn-glycerol 3-phosphate. Second, the mitochondrial outer membrane enzyme glycerol-3-phosphate acyltransferase esterifies an acyl-group to the sn-1 position of sn-glycerol 3-phosphate to form 1-acyl-sn-glycerol 3-phosphate (lysophosphatidic acid or LPA). The next three steps are localized to the endoplasmic reticulum membrane. The enzyme 1-acyl-sn-glycerol-3-phosphate acyltransferase converts LPA into phosphatidic acid (1,2-diacyl-sn-glycerol 3-phosphate) by esterifying an acyl-group to the sn-2 position of the glycerol backbone. Next, magnesium-dependent phosphatidate phosphatase catalyzes the conversion of phosphatidic acid into diacylglycerol. Last, the enzyme diacylglycerol O-acyltransferase synthesizes triacylglycerol from diacylglycerol and a fatty acyl-CoA.

## Proteins
Glycerol-3-phosphate dehydrogenase [NAD(+)], cytoplasmic (GPD1, Q5EA88)

## Metabolites
Anteisoheneicosanoyl-CoA; Coenzyme A; DG(a-21:0/i-19:0/0:0); Dihydroxyacetone phosphate; Glycerol 3-phosphate; Hydrogen Ion; Isononadecanoyl-CoA; LysoPA(a-21:0/0:0); NAD; NADH; PA(a-21:0/i-19:0); Phosphate; Tetradecanoyl-CoA ; TG(a-21:0/i-19:0/14:0); Water

## Reactions among these elements
1. Dihydroxyacetone phosphate + NADH => Glycerol 3-phosphate + NAD; catalysed by Glycerol-3-phosphate dehydrogenase [NAD(+)], cytoplasmic (GPD1)
2. Anteisoheneicosanoyl-CoA + Glycerol 3-phosphate => Coenzyme A + LysoPA(a-21:0/0:0); catalysed by Glycerol-3-phosphate acyltransferase (GNPAT)
3. LysoPA(a-21:0/0:0) + Isononadecanoyl-CoA => Coenzyme A + PA(a-21:0/i-19:0); catalysed by 1-Acyl-sn-glycerol-3-phosphate acyltransferase (AGPAT1)
4. PA(a-21:0/i-19:0) + Water => DG(a-21:0/i-19:0/0:0) + Phosphate; catalysed by Phosphatidate phosphatase
5. DG(a-21:0/i-19:0/0:0) + Tetradecanoyl-CoA  => TG(a-21:0/i-19:0/14:0) + Coenzyme A; catalysed by Diacylglycerol O-acyltransferase

Pathway: De Novo Triacylglycerol Biosynthesis TG(a-21:0/i-19:0/14:0) (PW164557)